One subsystem of 1852362.3 (emmamglass/ProbioticsAndWomensHealth), a genome-scale metabolic model of Bacteroides ihuae: 19 reactions and 44 genes.
The model file names no subsystems; reactions are grouped by the subsystem or pathway that their identifiers have in BiGG, VMH, KEGG or MetaCyc, so a group may be only a fragment of its pathway.
The model names genes by KEGG entries, such as est:DN752_14270. These are probably homologs, not this organism's own genes.

1. Lactose galactohydrolase, EC 3.2.1.108
   beta-Lactose + H2O ⇌ beta D-Galactose + ALPHA-D-GLUCOSE  (cytosol)
   Genes: est:DN752_14270 or pmuc:ING2E5A_1207 or bxy:BXY_04110 or ttf:THTE_2820 or dys:G7050_14005 or marf:CJ739_524 or fcm:BIW12_10455 or fmg:HYN48_03960 or psn:Pedsa_3402 or alus:STSP2_02529 or bcel:BcellWH2_02728 or bcel:BcellWH2_00379 or vbh:CMV30_05015 or bxy:BXY_03840 or coc:Coch_1011 or tep:TepRe1_0750 or bcel:BcellWH2_04483 or lrs:PX52LOC_03356 or pgm:PGRAT_12305 or mgot:MgSA37_02225 or sbh:SBI_02640 or ppn:Palpr_0075

2. Sucrose Alpha-Glucohydrolase, EC 3.2.1.10, 3.2.1.20, 3.2.1.26
   Sucrose + H2O ⇌ D-Fructose + ALPHA-D-GLUCOSE  (cytosol)
   Genes: ada:A5CPEGH6_07210 or nko:Niako_2424 or bxy:BXY_22020 or stha:NCTC11429_00104 or ada:A5CPEGH6_07190 or hyj:FHG12_11455 or gwc:GWCH70_0704 or bvu:BVU_1124 or bth:BT_1760 or bis:DXK01_013485 or hor:Hore_03670 or btho:Btheta7330_01141

3. Stachyose Fructohydrolase, EC 3.2.1.26
   H2O + Stachyose ⇌ D-Fructose + Manninotriose  (cytosol)
   Genes: bth:BT_1760

4. Raffinose Fructohydrolase, EC 3.2.1.26
   H2O + Melitose ⇌ D-Fructose + Melibiose  (cytosol)
   Genes: bth:BT_1760

5. Melibiose Galactohydrolase, EC 3.2.1.22
   Melibiose + H2O ⇌ alpha-D-Galactose + ALPHA-D-GLUCOSE  (cytosol)
   Genes: ppn:Palpr_1630 or ppn:Palpr_1626

6. R06070, EC 3.2.1.-, 3.2.1.22
   Melitose + H2O ⇌ Sucrose + alpha-D-Galactose  (cytosol)
   Genes: ppn:Palpr_1630 or ppn:Palpr_1626

7. R03634, EC 3.2.1.22
   Stachyose + H2O ⇌ Melitose + alpha-D-Galactose  (cytosol)
   Genes: ppn:Palpr_1630 or ppn:Palpr_1626

8. Manninotriose Galactohydrolase, EC 3.2.1.22
   Manninotriose + H2O ⇌ Galactose + Melibiose  (cytosol)
   Genes: ppn:Palpr_1630 or ppn:Palpr_1626

9. ATP:D-galactose 1-phosphotransferase, EC 2.7.1.6
   ATP + Galactose ⇌ D-Galactose 1-phosphate + ADP + H+  (cytosol)
   Genes: bfr:BF1653

10. Galactosylglycerol Galactohydrolase, EC 3.2.1.22
   Galactosylglycerol + H2O ⇌ Glycerol + Galactose  (cytosol)
   Genes: ppn:Palpr_1630 or ppn:Palpr_1626

11. Melibiitol Galactohydrolase, EC 3.2.1.22
   Melibiitol + H2O ⇌ Galactose + Sorbitol  (cytosol)
   Genes: ppn:Palpr_1630 or ppn:Palpr_1626

12. Epimelibiose Galactohydrolase, EC 3.2.1.22
   Epimelibiose + H2O ⇌ D-Mannose + Galactose  (cytosol)
   Genes: ppn:Palpr_1630 or ppn:Palpr_1626

13. 3-O-Alpha-D-Galactosyl-1D-Myo-Inositol Galactohydrolase, EC 3.2.1.22
   Galactinol + H2O ⇌ L-Inositol + Galactose  (cytosol)
   Genes: ppn:Palpr_1630 or ppn:Palpr_1626

14. 4-epimerase, EC 5.1.3.2
   UDP-glucose ⇌ UDP-galactose  (cytosol)
   Genes: fcr:HYN56_01755 or bvs:BARVI_07710 or bzg:C4H11_14030 or hlc:CHINAEXTREME14420

15. UDP-D-galactopyranose furanomutase, EC 5.4.99.9
   UDP-galactose ⇌ UDP-D-galacto-1,4-furanose  (cytosol)
   Genes: bcac:CGC64_04375

16. ATP:D-tagatose-6-phosphate 1-phosphotransferase, EC 2.7.1.11, 2.7.1.144, 2.7.1.56
   D-Tagatose 6-phosphate + ATP ⇌ D-Tagatose 1,6-biphosphate + ADP + H+  (cytosol)
   Genes: bth:BT_3356 or bhl:Bache_3312

17. CTP:D-Tagatose 6-phosphate 1-phosphotransferase, EC 2.7.1.11
   CTP + D-Tagatose 6-phosphate ⇌ H+ + CDP + D-Tagatose 1,6-biphosphate  (cytosol)
   Genes: bhl:Bache_3312

18. ITP:D-Tagatose 6-phosphate 1-phosphotransferase, EC 2.7.1.11
   ITP + D-Tagatose 6-phosphate ⇌ H+ + IDP + D-Tagatose 1,6-biphosphate  (cytosol)
   Genes: bhl:Bache_3312

19. UTP:D-Tagatose 6-phosphate 1-phosphotransferase, EC 2.7.1.11
   UTP + D-Tagatose 6-phosphate ⇌ UDP + H+ + D-Tagatose 1,6-biphosphate  (cytosol)
   Genes: bhl:Bache_3312

Genes: est:DN752_14270, pmuc:ING2E5A_1207, bxy:BXY_04110, ttf:THTE_2820, dys:G7050_14005, marf:CJ739_524, fcm:BIW12_10455, fmg:HYN48_03960, psn:Pedsa_3402, alus:STSP2_02529, bcel:BcellWH2_02728, bcel:BcellWH2_00379, vbh:CMV30_05015, bxy:BXY_03840, coc:Coch_1011, tep:TepRe1_0750, bcel:BcellWH2_04483, lrs:PX52LOC_03356, pgm:PGRAT_12305, mgot:MgSA37_02225, sbh:SBI_02640, ppn:Palpr_0075, ada:A5CPEGH6_07210, nko:Niako_2424, bxy:BXY_22020, stha:NCTC11429_00104, ada:A5CPEGH6_07190, hyj:FHG12_11455, gwc:GWCH70_0704, bvu:BVU_1124, bth:BT_1760, bis:DXK01_013485, hor:Hore_03670, btho:Btheta7330_01141, fcr:HYN56_01755, bvs:BARVI_07710, bzg:C4H11_14030, hlc:CHINAEXTREME14420, bcac:CGC64_04375, bth:BT_3356, bhl:Bache_3312, bfr:BF1653, ppn:Palpr_1630, ppn:Palpr_1626

Subsystem: Galactose metabolism